Valine, leucine and isoleucine degradation in Firmicutes bacterium CAG:24 / [Clostridium] sp. 2789STDY5834869 & 2789STDY5834922 (metagenomic species pangenome msp_0125)
Subsystem of Gut microbiome atlas model msp_0125, a genome-scale metabolic model of Firmicutes bacterium CAG:24 / [Clostridium] sp. 2789STDY5834869 & 2789STDY5834922 (metagenomic species pangenome msp_0125). It holds 7 reactions.
The model file names no subsystems; reactions are grouped by the subsystem or pathway that their identifiers have in BiGG, VMH, KEGG or MetaCyc, so a group may be only a fragment of its pathway.

reaction | equation | compartment | EC | gene rule | PMID
L-Leucine:2-oxoglutarate aminotransferase | 2-Oxoglutarate + L-Leucine ⇌ L-Glutamate + 4MOP | cytosol | 2.6.1.42, 2.6.1.6, 2.6.1.67 | - | -
L-Valine:2-oxoglutarate aminotransferase | 2-Oxoglutarate + L-Valine ⇌ L-Glutamate + 3-Methyl-2-oxobutanoate | cytosol | 2.6.1.42, 2.6.1.6 | - | -
L-Isoleucine:2-oxoglutarate aminotransferase | 2-Oxoglutarate + L-Isoleucine ⇌ L-Glutamate + 3MOP | cytosol | 2.6.1.42 | - | -
Propanoyl-CoA:carbon-dioxide ligase (ADP-forming) | ATP + Propionyl-CoA + H2CO3 → ADP + Phosphate + H+ + D-methylmalonyl-CoA | cytosol | 6.4.1.3 | - | -
(R)-2-Methyl-3-oxopropanoyl-CoA 2-epimerase | L-methylmalonyl-CoA ⇌ D-methylmalonyl-CoA | cytosol | 5.1.99.1 | - | -
(S)-Methylmalonate semialdehyde:NAD+ oxidoreductase | H2O + NAD + 3-Oxo-2-methylpropanoate → NADH + 2 H+ + Methylmalonate | cytosol | 1.2.1.3 | - | -
3-Methylbutanoyl-CoA:(acceptor) 2,3-oxidoreductase | FADH2 + Dimethylacryloyl-CoA → FAD + Isovaleryl-CoA | cytosol | 1.3.99.3, 1.3.99.10 | - | -